TRUNC_100 (petemeng/metagenomics-best-practices): Reactions with no subsystem
Organism: an organism or community that the file does not name
132 reactions and 59 genes.

1. D-Glucose-ABC transport (rxn05147_c0), EC 7.5.2.-
   H2O [cytosol] + ATP [cytosol] + D-Glucose [extracellular space] -> H+ [cytosol] + ADP [cytosol] + Phosphate [cytosol] + D-Glucose [cytosol]
   Genes: TRUNC_100__k141_29181_70 or TRUNC_100__k141_32645_12
   MetaNetX MNXR100236

2. ABC-type manganese permease complex (rxn05149_c0), EC 3.6.3.35, 3.A.1.15.-, 7.2.2.c
   H2O [cytosol] + ATP [cytosol] + Mn2+ [extracellular space] -> H+ [cytosol] + ADP [cytosol] + Phosphate [cytosol] + Mn2+ [cytosol]
   Genes: TRUNC_100__k141_21507_92

3. Bacterial Gram-negative biomass reaction (bio1)
   34.9229 H2O + 0.00338811 TPP + 0.00338811 Putrescine + 0.00729445 Fe2+ + 0.00729445 fe3 + 40.1655 ATP + 0.00338811 NAD + 0.00338811 NADP + 0.00338811 CoA + 0.136423 UTP + 0.00338811 FAD + 0.145888 L-Methionine + 0.00338811 S-Adenosyl-L-methionine + 0.204842 L-Serine + 0.249808 L-Glutamate + 0.249808 L-Glutamine + 0.487625 L-Alanine + 0.00338811 Heme + 0.203372 GTP + 0.228824 L-Aspartate + 0.581552 Glycine + 0.325749 L-Lysine + 0.228824 L-Asparagine + 0.00338811 GSH + 0.00729445 Sulfate + 0.00338811 Riboflavin + 0.126318 CTP + 0.0539585 L-Tryptophan + 0.175865 L-Phenylalanine + 0.130899 L-Tyrosine + 0.240815 L-Threonine + 0.0869331 L-Cysteine + 0.00338811 Tetrahydrofolate + 0.00338811 10-Formyltetrahydrofolate + 0.00338811 5-Methyltetrahydrofolate + 0.280784 L-Arginine + 0.427671 L-Leucine + 0.0246833 dATP + 0.0899308 L-Histidine + 0.401691 L-Valine + 0.0254861 dCTP + 0.0254861 dGTP + 0.00338811 Spermidine + 0.0246833 TTP + 0.275788 L-Isoleucine + 0.00338811 Siroheme + 0.00729445 Cl- + 0.013799 Bactoprenyl diphosphate + 0.00729445 Mn2+ + 0.00729445 Zn2+ + 0.00729445 Co2+ + 0.00338811 ACP + 0.00729445 Ca2+ + 0.00729445 Cu2+ + 0.00729445 K+ + 0.209839 L-Proline + 0.00338811 Calomide + 0.00338811 Menaquinone 8 + 0.00338811 2-Demethylmenaquinone 8 + 0.00729445 Mg + 0.0104044 phosphatidylethanolamine dioctadecanoyl + 0.0104044 Diisoheptadecanoylphosphatidylethanolamine + 0.0104044 Dianteisoheptadecanoylphosphatidylethanolamine + 0.00338811 Pyridoxal phosphate + 0.0104044 Phosphatidylglycerol dioctadecanoyl + 0.0104044 Stearoylcardiolipin (B. subtilis) + 0.0104044 Diisoheptadecanoylphosphatidylglycerol + 0.0104044 Isoheptadecanoylcardiolipin (B. subtilis) + 0.0104044 Dianteisoheptadecanoylphosphatidylglycerol + 0.0104044 Anteisoheptadecanoylcardiolipin (B. subtilis) + 0.013799 core oligosaccharide lipid A + 0.013799 Peptidoglycan polymer (n subunits) -> 40 H+ + 40 ADP + 39.9927 Phosphate + 0.731928 PPi + 0.00338811 Cobinamide + 0.00338811 apo-ACP + 0.00338811 Dimethylbenzimidazole + 0.013799 Peptidoglycan polymer (n-1 subunits) + Biomass  (cytosol)

4. sulfate-transporting ATPase (rxn05153_c0), EC 3.6.3.25
   H2O [cytosol] + ATP [cytosol] + Sulfate [extracellular space] -> H+ [cytosol] + ADP [cytosol] + Phosphate [cytosol] + Sulfate [cytosol]
   Genes: TRUNC_100__k141_21507_128 or TRUNC_100__k141_21507_132 or TRUNC_100__k141_21507_133
   MetaNetX MNXR104655

5. ATP phosphohydrolase (glycerol-3-phosphate-importing) (rxn05158_c0), EC 3.6.3.20, 7.6.2.j
   H2O [cytosol] + ATP [cytosol] + Glycerol-3-phosphate [extracellular space] -> H+ [cytosol] + ADP [cytosol] + Phosphate [cytosol] + Glycerol-3-phosphate [cytosol]
   Genes: TRUNC_100__k141_21507_134 or TRUNC_100__k141_32645_12
   MetaNetX MNXR100320

6. D-galactose transport via ABC system (rxn05162_c0)
   H2O [cytosol] + ATP [cytosol] + Galactose [extracellular space] -> H+ [cytosol] + ADP [cytosol] + Phosphate [cytosol] + Galactose [cytosol]
   Genes: TRUNC_100__k141_29181_70 or TRUNC_100__k141_32645_12
   MetaNetX MNXR100023

7. putrescine transport via ABC system (rxn05163_c0), EC 3.6.3.31
   H2O [cytosol] + ATP [cytosol] + Putrescine [extracellular space] -> H+ [cytosol] + Putrescine [cytosol] + ADP [cytosol] + Phosphate [cytosol]
   Genes: TRUNC_100__k141_21507_134 or TRUNC_100__k141_29181_70 or TRUNC_100__k141_32645_10 or TRUNC_100__k141_32645_12
   MetaNetX MNXR103338

8. L-arabinose transport via ABC system (rxn05173_c0)
   H2O [cytosol] + ATP [cytosol] + L-Arabinose [extracellular space] -> H+ [cytosol] + ADP [cytosol] + Phosphate [cytosol] + L-Arabinose [cytosol]
   Genes: TRUNC_100__k141_32645_12

9. spermidine transport via ABC system (rxn05175_c0), EC 3.6.3.31
   H2O [cytosol] + ATP [cytosol] + Spermidine [extracellular space] -> H+ [cytosol] + ADP [cytosol] + Phosphate [cytosol] + Spermidine [cytosol]
   Genes: TRUNC_100__k141_21507_134 or TRUNC_100__k141_29181_70 or TRUNC_100__k141_32645_10 or TRUNC_100__k141_32645_12
   MetaNetX MNXR104494

10. thiosulfate transport via ABC system (rxn05176_c0), EC 3.6.3.25, 7.3.2.d
   H2O [cytosol] + ATP [cytosol] + H2S2O3 [extracellular space] -> H+ [cytosol] + ADP [cytosol] + Phosphate [cytosol] + H2S2O3 [cytosol]
   Genes: TRUNC_100__k141_21507_128 or TRUNC_100__k141_21507_132 or TRUNC_100__k141_21507_133
   MetaNetX MNXR104964

11. ATP phosphohydrolase (ferric-ion-transporting) (rxn05195_c0), EC 3.6.3.30, 7.2.2.e
   H2O [cytosol] + ATP [cytosol] + fe3 [extracellular space] -> H+ [cytosol] + fe3 [cytosol] + ADP [cytosol] + Phosphate [cytosol]
   Genes: TRUNC_100__k141_16170_11 or TRUNC_100__k141_29181_58 or TRUNC_100__k141_33461_10 or TRUNC_100__k141_33461_11 or TRUNC_100__k141_33461_12
   MetaNetX MNXR99525

12. Na+/malate symporter (rxn05207_c0)
   L-Malate [extracellular space] + 2 Na+ [extracellular space] <-> L-Malate [cytosol] + 2 Na+ [cytosol]
   Genes: TRUNC_100__k141_21507_109

13. Maltose permease MAL31 (rxn05605_c0), EC 2.A.56.-.-
   L-Malate [extracellular space] + 2 H+ [extracellular space] <-> 2 H+ [cytosol] + L-Malate [cytosol]
   Genes: TRUNC_100__k141_21507_109

14. transport of malate [extraorganism-cytosol](secondary symport) TDT family (rxn12446_c0)
   H+ [extracellular space] + L-Malate [periplasm] <-> H+ [cytosol] + L-Malate [cytosol]
   Genes: TRUNC_100__k141_21507_109

15. L-valine transport in via sodium symport (rxn05242_c0)
   Na+ [extracellular space] + L-Valine [extracellular space] <-> L-Valine [cytosol] + Na+ [cytosol]
   Genes: TRUNC_100__k141_21924_62
   MetaNetX MNXR105189

16. L-valine transport in via proton symport (rxn05669_c0)
   L-Valine [extracellular space] + H+ [extracellular space] <-> H+ [cytosol] + L-Valine [cytosol]
   Genes: TRUNC_100__k141_21924_62

17. folate transport via proton simport (rxn05255_c0)
   H+ [extracellular space] + Folate [extracellular space] <-> H+ [cytosol] + Folate [cytosol]
   Genes: TRUNC_100__k141_50134_15

18. Ammonia transport via diffusion (rxn05466_c0)
   NH3 [extracellular space] <-> NH3 [cytosol]
   Genes: TRUNC_100__k141_23338_50
   MetaNetX MNXR101950

19. pyruvate reversible transport via proton symport (rxn05469_c0)
   H+ [extracellular space] + Pyruvate [extracellular space] <-> Pyruvate [cytosol] + H+ [cytosol]
   Genes: TRUNC_100__k141_3299_69

20. acetate reversible transport via proton symport (rxn05488_c0), EC 2.A.1.13.-
   H+ [extracellular space] + Acetate [extracellular space] <-> H+ [cytosol] + Acetate [cytosol]
   Genes: TRUNC_100__k141_15426_6 or TRUNC_100__k141_20443_140 or TRUNC_100__k141_21793_8 or TRUNC_100__k141_31077_23 or TRUNC_100__k141_31794_6 or TRUNC_100__k141_31794_7 or TRUNC_100__k141_31794_8 or TRUNC_100__k141_45374_6 or TRUNC_100__k141_56149_4 or TRUNC_100__k141_56149_6
   MetaNetX MNXR95429

21. Na+/Acetate symport (periplasm) (rxn08062_c0)
   Na+ [extracellular space] + Acetate [extracellular space] <-> Acetate [cytosol] + Na+ [cytosol]
   Genes: TRUNC_100__k141_15426_6 or TRUNC_100__k141_20443_140 or TRUNC_100__k141_21793_8 or TRUNC_100__k141_31077_23 or TRUNC_100__k141_31794_6 or TRUNC_100__k141_31794_7 or TRUNC_100__k141_31794_8 or TRUNC_100__k141_45374_6 or TRUNC_100__k141_56149_4 or TRUNC_100__k141_56149_6

22. cellobiose transport via PEP:Pyr PTS (rxn05518_c0)
   Phosphoenolpyruvate [cytosol] + CELB [extracellular space] -> Pyruvate [cytosol] + cellobiose 6-phoshate [cytosol]
   Genes: TRUNC_100__k141_32645_12

23. iron (II) transport via ABC system (rxn05555_c0)
   H2O [cytosol] + ATP [cytosol] + Fe2+ [extracellular space] -> H+ [cytosol] + Fe2+ [cytosol] + ADP [cytosol] + Phosphate [cytosol]
   Genes: TRUNC_100__k141_16170_11 or TRUNC_100__k141_29181_58 or TRUNC_100__k141_33461_10 or TRUNC_100__k141_33461_11 or TRUNC_100__k141_33461_12

24. D-fructose transport via PEP:Pyr PTS (rxn05560_c0)
   Phosphoenolpyruvate [cytosol] + D-Fructose [extracellular space] -> Pyruvate [cytosol] + D-fructose-1-phosphate [cytosol]
   Genes: TRUNC_100__k141_38696_6

25. potassium irreversible transport via proton symporter (rxn05595_c0), EC 2.A.37.-.-
   H+ [cytosol] + K+ [extracellular space] <-> H+ [extracellular space] + K+ [cytosol]
   Genes: TRUNC_100__k141_29874_24 or TRUNC_100__k141_29874_26 or TRUNC_100__k141_3608_18 or TRUNC_100__k141_3608_19
   MetaNetX MNXR100951

26. Na(+)-transporting ATPase (rxn05622_c0), EC 3.6.3.7, 7.2.2.1, 7.2.2.3
   H2O [cytosol] + ATP [cytosol] + Na+ [cytosol] -> H+ [cytosol] + ADP [cytosol] + Phosphate [cytosol] + Na+ [extracellular space]
   Genes: TRUNC_100__k141_21507_92 or TRUNC_100__k141_3299_48 or TRUNC_100__k141_3299_49 or TRUNC_100__k141_3299_50 or TRUNC_100__k141_3299_51 or TRUNC_100__k141_3299_52 or TRUNC_100__k141_3299_53 or TRUNC_100__k141_33473_16 or TRUNC_100__k141_33473_18 or TRUNC_100__k141_52732_2
   MetaNetX MNXR101802

27. diphosphate transport in via ABC system (rxn05635_c0)
   H2O [cytosol] + ATP [cytosol] + PPi [extracellular space] -> H+ [cytosol] + ADP [cytosol] + Phosphate [cytosol] + PPi [cytosol]
   Genes: TRUNC_100__k141_52732_2

28. L-rhamnose transport via proton symport (rxn05646_c0)
   H+ [extracellular space] + L-Rhamnose [extracellular space] <-> H+ [cytosol] + L-Rhamnose [cytosol]
   Genes: TRUNC_100__k141_56741_11
   MetaNetX MNXR104041

29. D-lactate transport via proton symport (periplasm) (rxn08350_c0)
   H+ [extracellular space] + D-Lactate [extracellular space] <-> H+ [cytosol] + D-Lactate [cytosol]
   Genes: TRUNC_100__k141_21507_109
   MetaNetX MNXR97838

30. transport of d-lactate [extraorganism-cytosol](secondary symport) (rxn12366_c0)
   H+ [extracellular space] + D-Lactate [periplasm] <-> H+ [cytosol] + D-Lactate [cytosol]
   Genes: TRUNC_100__k141_21507_109

31. Fructose transport via PEP:Pyr PTS (f6p generating) (periplasm) (rxn08535_c0)
   Phosphoenolpyruvate [cytosol] + D-Fructose [extracellular space] -> Pyruvate [cytosol] + D-fructose-6-phosphate [cytosol]
   Genes: TRUNC_100__k141_38696_6

32. Mercury (Hg+2) ABC transporter (periplasm) (rxn08715_c0)
   H2O [cytosol] + ATP [cytosol] + Hg2+ [cytosol] -> H+ [cytosol] + ADP [cytosol] + Phosphate [cytosol] + Hg2+ [extracellular space]
   Genes: TRUNC_100__k141_29181_58 or TRUNC_100__k141_42448_40

33. K(+)-importing ATPase (rxn08762_c0), EC 3.6.3.10, 3.6.3.12, 7.2.2.d
   H2O [cytosol] + ATP [cytosol] + K+ [extracellular space] -> H+ [cytosol] + ADP [cytosol] + Phosphate [cytosol] + K+ [cytosol]
   Genes: TRUNC_100__k141_21507_92
   MetaNetX MNXR100657

34. maltotetraose transport via ABC system (periplasm) (rxn08877_c0), EC 3.6.3.18, 7.5.2.1
   H2O [cytosol] + ATP [cytosol] + Maltotetraose [extracellular space] -> H+ [cytosol] + ADP [cytosol] + Phosphate [cytosol] + Maltotetraose [cytosol]
   Genes: TRUNC_100__k141_21507_134 or TRUNC_100__k141_32645_12
   MetaNetX MNXR101360

35. Mg2+-importing ATPase (rxn08924_c0), EC 3.6.3.2, 7.2.2.m
   H2O [cytosol] + ATP [cytosol] + Mg [extracellular space] -> H+ [cytosol] + ADP [cytosol] + Phosphate [cytosol] + Mg [cytosol]
   Genes: TRUNC_100__k141_21507_92
   MetaNetX MNXR101505

36. nitric oxide transport via diffusion (extracellular to periplasm) (rxn09008_c0)
   NO [cytosol] <-> NO [extracellular space]
   Genes: TRUNC_100__k141_48685_8

37. maltose transport in via proton symport (rxn09673_c0)
   Maltose [extracellular space] + H+ [extracellular space] <-> H+ [cytosol] + Maltose [cytosol]
   Genes: TRUNC_100__k141_21507_134 or TRUNC_100__k141_29181_70 or TRUNC_100__k141_32645_12 or TRUNC_100__k141_56741_11
   MetaNetX MNXR101365

38. Succinate transport via ABC system (rxn10138_c0)
   H2O [cytosol] + ATP [cytosol] + Succinate [extracellular space] -> H+ [cytosol] + ADP [cytosol] + Phosphate [cytosol] + Succinate [cytosol]
   Genes: TRUNC_100__k141_16170_11

39. Lead (Pb+2) ABC transporter (rxn10344_c0)
   H2O [cytosol] + ATP [cytosol] + Pb [cytosol] -> H+ [cytosol] + ADP [cytosol] + Phosphate [cytosol] + Pb [extracellular space]
   Genes: TRUNC_100__k141_29181_58 or TRUNC_100__k141_42448_40

40. H+/K+ gastric/non-gastric P-ATPase and ABC ATPase (rxn10558_c0)
   H2O [cytosol] + ATP [cytosol] + K+ [extracellular space] -> ADP [cytosol] + Phosphate [cytosol] + H+ [extracellular space] + K+ [cytosol]
   Genes: TRUNC_100__k141_21507_92
   MetaNetX MNXR100657

41. Na+/K+-exchanging ATPase (rxn10578_c0)
   H2O [cytosol] + ATP [cytosol] + Na+ [cytosol] + K+ [extracellular space] -> H+ [cytosol] + ADP [cytosol] + Phosphate [cytosol] + Na+ [extracellular space] + K+ [cytosol]
   Genes: TRUNC_100__k141_21507_92

42. potassium sodium antiporter (rxn10820_c0)
   Na+ [extracellular space] + K+ [cytosol] <-> Na+ [cytosol] + K+ [extracellular space]
   Genes: TRUNC_100__k141_29874_24 or TRUNC_100__k141_29874_26 or TRUNC_100__k141_3608_18 or TRUNC_100__k141_3608_19
   MetaNetX MNXR101907

43. L-arabinose transport via ABC system (rxn10822_c0)
   H2O [cytosol] + ATP [cytosol] + D-Arabinose [extracellular space] -> H+ [cytosol] + ADP [cytosol] + Phosphate [cytosol] + D-Arabinose [cytosol]
   Genes: TRUNC_100__k141_32645_12

44. CoA transporter (rxn10832_c0)
   CoA [extracellular space] <-> CoA [cytosol]
   Genes: TRUNC_100__k141_30242_2

45. rxn11140 (rxn11140_c0)
   H2O [cytosol] + ATP [cytosol] + Maltodextrin [extracellular space] -> H+ [cytosol] + ADP [cytosol] + Phosphate [cytosol] + Maltodextrin [cytosol]
   Genes: TRUNC_100__k141_29181_70 or TRUNC_100__k141_32645_12

46. phosphate ABC transporter permease protein (rxn11268_c0)
   3 H+ [cytosol] + PPi [cytosol] -> 3 H+ [extracellular space] + PPi [extracellular space]
   Genes: TRUNC_100__k141_52732_2

47. rxn11334 (rxn11334_c0)
   H+ [extracellular space] + Nicotinamide [extracellular space] <-> H+ [cytosol] + Nicotinamide [cytosol]
   Genes: TRUNC_100__k141_16170_35

48. transport of lactate [extraorganism-cytosol](secondary symport) (rxn12365_c0)
   H+ [extracellular space] + L-Lactate [periplasm] <-> H+ [cytosol] + L-Lactate [cytosol]
   Genes: TRUNC_100__k141_21507_109

49. L-lactate reversible transport via proton symport (rxn05602_c0)
   H+ [extracellular space] + L-Lactate [extracellular space] <-> H+ [cytosol] + L-Lactate [cytosol]
   Genes: TRUNC_100__k141_21507_109
   MetaNetX MNXR101277

50. L-lactate transport out via proton antiport (rxn10818_c0)
   L-Lactate [cytosol] + H+ [extracellular space] -> H+ [cytosol] + L-Lactate [extracellular space]
   Genes: TRUNC_100__k141_21507_109

51. transport of l-tyrosine [extraorganism-cytosol](secondary symport) (rxn12459_c0)
   H+ [extracellular space] + L-Tyrosine [periplasm] <-> H+ [cytosol] + L-Tyrosine [cytosol]
   Genes: TRUNC_100__k141_21507_109

52. TYRt6 (rxn05301_c0), EC 2.A.3.1.-
   H+ [extracellular space] + L-Tyrosine [extracellular space] <-> H+ [cytosol] + L-Tyrosine [cytosol]
   Genes: TRUNC_100__k141_21507_109
   MetaNetX MNXR105003

53. L-tyrosine transport in via proton antiport (vacuolar) (rxn13411_c0)
   L-Tyrosine [cytosol] + H+ [extracellular space] -> H+ [cytosol] + L-Tyrosine [extracellular space]
   Genes: TRUNC_100__k141_21507_109

54. Cellobiose transport via proton symport (rxn12598_c0)
   H+ [extracellular space] + CELB [extracellular space] <-> H+ [cytosol] + CELB [cytosol]
   Genes: TRUNC_100__k141_32645_12

55. NADP transporter (rxn13360_c0)
   NADP [cytosol] <-> NADP [extracellular space]
   Genes: TRUNC_100__k141_16170_35 or TRUNC_100__k141_16170_37

56. NADH-Ubiquinone Oxidoreductase (Na+ translocating) (rxn13753_c0)
   H+ [cytosol] + NADH [cytosol] + 2 Na+ [cytosol] + Ubiquinone-8 [cytosol] -> NAD [cytosol] + 2 Na+ [extracellular space] + Ubiquinol-8 [cytosol]
   Genes: TRUNC_100__k141_21507_109 or TRUNC_100__k141_29874_24 or TRUNC_100__k141_29874_26 or TRUNC_100__k141_3608_19

57. 4-Aminobutyrate transport via ABC system (rxn13794_c0)
   H2O [cytosol] + ATP [cytosol] + GABA [extracellular space] -> H+ [cytosol] + ADP [cytosol] + Phosphate [cytosol] + GABA [cytosol]
   Genes: TRUNC_100__k141_32645_12

58. D-mannose transport via ABC system (rxn13849_c0)
   H2O [cytosol] + ATP [cytosol] + D-Mannose [extracellular space] -> H+ [cytosol] + ADP [cytosol] + Phosphate [cytosol] + D-Mannose [cytosol]
   Genes: TRUNC_100__k141_29181_70 or TRUNC_100__k141_32645_12

59. D-mannitol transport via ABC system (rxn13853_c0)
   H2O [cytosol] + ATP [cytosol] + D-Mannitol [extracellular space] -> H+ [cytosol] + ADP [cytosol] + Phosphate [cytosol] + D-Mannitol [cytosol]
   Genes: TRUNC_100__k141_32645_12

60. Deoxycholate transporter (rxn43262_c0)
   H+ [cytosol] + Deoxycholate [cytosol] <-> H+ [extracellular space] + Deoxycholate [extracellular space]
   Genes: TRUNC_100__k141_15426_6 or TRUNC_100__k141_21793_8 or TRUNC_100__k141_31794_7 or TRUNC_100__k141_56149_4

61. H2Ot5 (rxn05319_c0)
   H2O [extracellular space] <-> H2O [cytosol]
   MetaNetX MNXR98641

62. CO2 transporter via diffusion (rxn05467_c0)
   CO2 [extracellular space] <-> CO2 [cytosol]
   MetaNetX MNXR96810

63. O2 transport via diffusion (rxn05468_c0)
   O2 [extracellular space] <-> O2 [cytosol]
   MetaNetX MNXR102090

64. 5-Methylthio-D-ribose transport in/out via proton symport (rxn05481_c0)
   H+ [extracellular space] + 5-Methylthio-D-ribose [extracellular space] <-> H+ [cytosol] + 5-Methylthio-D-ribose [cytosol]

65. propionate transp or t in via proton symp or t (rxn05634_c0), EC 2.A.20.-.-
   H+ [extracellular space] + Propionate [extracellular space] <-> H+ [cytosol] + Propionate [cytosol]

66. Urea transport via facilitate diffusion (rxn05667_c0)
   Urea [extracellular space] <-> Urea [cytosol]
   MetaNetX MNXR105156

67. (R)-Propane-1,2-diol transport via diffusion (extracellular to periplasm) (rxn07919_c0)
   (R)-1,2-Propanediol [cytosol] <-> (R)-1,2-Propanediol [extracellular space]
   MetaNetX MNXR94683

68. (S)-Propane-1,2-diol transport via diffusion (extracellular to periplasm) (rxn07921_c0)
   1,2-Propanediol [cytosol] <-> 1,2-Propanediol [extracellular space]

69. acetaldehyde transport via diffusion (extracellular to periplasm) (rxn08032_c0)
   Acetaldehyde [cytosol] <-> Acetaldehyde [extracellular space]

70. Cyanide transport via diffusion (extracellular to periplasm) (rxn08276_c0)
   HCN [cytosol] <-> HCN [extracellular space]

71. Dimethyl sulfoxide transport via diffusion (extracellular to periplasm) (rxn08358_c0)
   DMSO [cytosol] <-> DMSO [extracellular space]
   MetaNetX MNXR97533

72. Dimethyl sulfide transport via diffusion (extracellular to periplasm) (rxn08359_c0)
   Methyl sulfide [cytosol] <-> Methyl sulfide [extracellular space]

73. ethanol transport via diffusion (extracellular to periplasm) (rxn08428_c0)
   Ethanol [cytosol] <-> Ethanol [extracellular space]
   MetaNetX MNXR97980

74. formaldehyde transport via diffusion (extracellular to periplasm) (rxn08461_c0)
   Formaldehyde [cytosol] <-> Formaldehyde [extracellular space]

75. Glyceraldehyde transport via diffusion (extracellular to periplasm) (rxn08635_c0)
   D-Glyceraldehyde [cytosol] <-> D-Glyceraldehyde [extracellular space]

76. hydrogen peroxide transport via diffusion (external) (rxn08685_c0)
   H2O2 [cytosol] <-> H2O2 [extracellular space]
   MetaNetX MNXR98640

77. h2s transport (periplasm) (rxn08689_c0)
   H+ [cytosol] + H2S [cytosol] <-> H+ [extracellular space] + H2S [extracellular space]
   MetaNetX MNXR100494

78. hydrogen transport via diffusion (extracellular to periplasm) (rxn08691_c0)
   H2 [cytosol] <-> H2 [extracellular space]

79. Indole transport via diffusion (extracellular to periplasm) (rxn08751_c0)
   indol [cytosol] <-> indol [extracellular space]
   MetaNetX MNXR100836

80. molybdate transport via diffusion (extracellular to periplasm) (rxn08956_c0)
   Molybdate [cytosol] <-> Molybdate [extracellular space]

81. nitrious oxide transport via diffusion (extracellular to periplasm) (rxn08966_c0)
   Nitrous oxide [cytosol] <-> Nitrous oxide [extracellular space]

82. propanal transport via diffusion (extracellular to periplasm) (rxn09169_c0)
   Propanal [cytosol] <-> Propanal [extracellular space]

83. Trimethylamine N-oxide transport via diffusion (extracellular to periplasm) (rxn09317_c0)
   (CH3)3NO [cytosol] <-> (CH3)3NO [extracellular space]

84. Methanethiol Transport (rxn10470_c0)
   MTTL [extracellular space] <-> MTTL [cytosol]

85. Methane Transport (rxn10471_c0)
   Methane [extracellular space] <-> Methane [cytosol]
   MetaNetX MNXR96664

86. CO transporter via diffusion (rxn10480_c0)
   H+ [extracellular space] + CO [cytosol] <-> H+ [cytosol] + CO [extracellular space]
   MetaNetX MNXR96863

87. Methanol diffusion (rxn10570_c0)
   Methanol [extracellular space] <-> Methanol [cytosol]
   MetaNetX MNXR101464

88. Nitrogen exchange, diffusion (rxn10577_c0)
   N2 [extracellular space] <-> N2 [cytosol]

89. Ex16 (rxn31154_c0)
   hn [extracellular space] <-> hn [cytosol]

90. TrnRxn_cpd03662 (rxn39175_c0)
   n-Butanol [cytosol] <-> n-Butanol [extracellular space]

91. Acetone diffusion (rxn90022_c0)
   Acetone [cytosol] <-> Acetone [extracellular space]

92. rxn90023_c0
   1,3-Propanediol [cytosol] <-> 1,3-Propanediol [extracellular space]

93. skatole diffusion (rxn90147_c0)
   Skatole [extracellular space] <-> Skatole [cytosol]

94. Heme transport via ABC system (rxn05148_c0)
   H2O [cytosol] + ATP [cytosol] + Heme [extracellular space] -> H+ [cytosol] + ADP [cytosol] + Phosphate [cytosol] + Heme [cytosol]

95. heme-transporting ATPase (rxn09115_c0), EC 3.6.3.41
   H2O [cytosol] + ATP [cytosol] + Heme [cytosol] -> H+ [cytosol] + ADP [cytosol] + Phosphate [cytosol] + Heme [extracellular space]

96. zinc transport via ABC system (rxn05150_c0), EC 3.A.1.15.-, 7.2.2.s
   H2O [cytosol] + ATP [cytosol] + Zn2+ [extracellular space] -> H+ [cytosol] + ADP [cytosol] + Phosphate [cytosol] + Zn2+ [cytosol]
   Genes: TRUNC_100__k141_2431_23 or TRUNC_100__k141_29181_58 or TRUNC_100__k141_42448_40 or TRUNC_100__k141_48689_9
   MetaNetX MNXR105281

97. Zn2+-exporting ATPase (rxn09388_c0), EC 3.6.3.5, 7.2.2.j
   H2O [cytosol] + ATP [cytosol] + Zn2+ [cytosol] -> H+ [cytosol] + ADP [cytosol] + Phosphate [cytosol] + Zn2+ [extracellular space]
   Genes: TRUNC_100__k141_2431_23 or TRUNC_100__k141_29181_58 or TRUNC_100__k141_42448_40 or TRUNC_100__k141_48689_9
   MetaNetX MNXR105277

98. zinc (Zn+2) transport out via proton antiport (periplasm) (rxn09389_c0)
   Zn2+ [cytosol] + 2 H+ [extracellular space] <-> 2 H+ [cytosol] + Zn2+ [extracellular space]
   Genes: TRUNC_100__k141_15426_6 or TRUNC_100__k141_21507_41 or TRUNC_100__k141_21793_8 or TRUNC_100__k141_31077_23 or TRUNC_100__k141_31077_53 or TRUNC_100__k141_31794_7 or TRUNC_100__k141_45374_6 or TRUNC_100__k141_56149_4
   MetaNetX MNXR105278

99. Cobalt-ABC transport (rxn05166_c0)
   H2O [cytosol] + ATP [cytosol] + Co2+ [extracellular space] -> H+ [cytosol] + ADP [cytosol] + Phosphate [cytosol] + Co2+ [cytosol]
   Genes: TRUNC_100__k141_11329_4 or TRUNC_100__k141_17028_8 or TRUNC_100__k141_2431_36 or TRUNC_100__k141_29181_58 or TRUNC_100__k141_42448_40

100. Cobalt (Co+2) ABC transporter (periplasm) (rxn08239_c0)
   H2O [cytosol] + ATP [cytosol] + Co2+ [cytosol] -> H+ [cytosol] + ADP [cytosol] + Phosphate [cytosol] + Co2+ [extracellular space]
   Genes: TRUNC_100__k141_11329_4 or TRUNC_100__k141_17028_8 or TRUNC_100__k141_2431_36 or TRUNC_100__k141_29181_58 or TRUNC_100__k141_42448_40

101. cobalt (Co+2) transport out via proton antiport (periplasm) (rxn08240_c0)
   Co2+ [cytosol] + 2 H+ [extracellular space] <-> 2 H+ [cytosol] + Co2+ [extracellular space]
   Genes: TRUNC_100__k141_21507_41 or TRUNC_100__k141_31077_23 or TRUNC_100__k141_31077_53 or TRUNC_100__k141_45374_6 or TRUNC_100__k141_56149_4

102. nickel transport via ABC system (rxn05174_c0), EC 3.6.3.24, 7.2.2.i
   H2O [cytosol] + ATP [cytosol] + Ni2+ [extracellular space] -> H+ [cytosol] + ADP [cytosol] + Phosphate [cytosol] + Ni2+ [cytosol]
   Genes: TRUNC_100__k141_11329_4 or TRUNC_100__k141_17028_8 or TRUNC_100__k141_21507_92 or TRUNC_100__k141_2431_36 or TRUNC_100__k141_29181_58 or TRUNC_100__k141_42448_40

103. Nickle (Ni+2) ABC transporter (periplasm) (rxn08989_c0)
   H2O [cytosol] + ATP [cytosol] + Ni2+ [cytosol] -> H+ [cytosol] + ADP [cytosol] + Phosphate [cytosol] + Ni2+ [extracellular space]
   Genes: TRUNC_100__k141_11329_4 or TRUNC_100__k141_17028_8 or TRUNC_100__k141_21507_92 or TRUNC_100__k141_2431_36 or TRUNC_100__k141_29181_58 or TRUNC_100__k141_42448_40

104. nickle (Ni+2) transport out via proton antiport (periplasm) (rxn08990_c0)
   Ni2+ [cytosol] + 2 H+ [extracellular space] <-> 2 H+ [cytosol] + Ni2+ [extracellular space]
   Genes: TRUNC_100__k141_21507_41 or TRUNC_100__k141_31077_23 or TRUNC_100__k141_31077_53 or TRUNC_100__k141_45374_6 or TRUNC_100__k141_56149_4

105. Na+ Glutamine symporter (rxn05216_c0)
   Na+ [extracellular space] + L-Glutamine [extracellular space] <-> L-Glutamine [cytosol] + Na+ [cytosol]
   Genes: TRUNC_100__k141_3299_62

106. L-glutamine reversible transport via proton symport (rxn09678_c0)
   L-Glutamine [extracellular space] + H+ [extracellular space] <-> H+ [cytosol] + L-Glutamine [cytosol]
   Genes: TRUNC_100__k141_3299_62

107. L-glutamine transport in via proton antiport (vacuolar) (rxn13301_c0)
   L-Glutamine [cytosol] + H+ [extracellular space] -> H+ [cytosol] + L-Glutamine [extracellular space]
   Genes: TRUNC_100__k141_3299_62

108. rxn11101 (rxn11101_c0), EC 3.6.3.21, 7.4.2.1
   H2O [cytosol] + ATP [cytosol] + L-Glutamine [extracellular space] -> H+ [cytosol] + ADP [cytosol] + Phosphate [cytosol] + L-Glutamine [cytosol]
   Genes: TRUNC_100__k141_3299_62
   MetaNetX MNXR100258

109. ATP phosphohydrolase (polar-amino-acid-importing) (rxn05237_c0), EC 3.6.3.21
   H2O [cytosol] + ATP [cytosol] + L-Cysteine [extracellular space] -> H+ [cytosol] + ADP [cytosol] + Phosphate [cytosol] + L-Cysteine [cytosol]
   Genes: TRUNC_100__k141_15759_19
   MetaNetX MNXR97025

110. L-cysteine export via ABC system (cytoplasm to periplasm) (rxn08280_c0)
   H2O [cytosol] + ATP [cytosol] + L-Cysteine [cytosol] -> H+ [cytosol] + ADP [cytosol] + Phosphate [cytosol] + L-Cysteine [extracellular space]
   Genes: TRUNC_100__k141_15759_19
   MetaNetX MNXR97026

111. L-cysteine reversible transport via proton symport (rxn09690_c0)
   L-Cysteine [extracellular space] + H+ [extracellular space] <-> H+ [cytosol] + L-Cysteine [cytosol]
   Genes: TRUNC_100__k141_15426_6 or TRUNC_100__k141_21507_41 or TRUNC_100__k141_21793_8 or TRUNC_100__k141_31077_23 or TRUNC_100__k141_31077_53 or TRUNC_100__k141_31794_7 or TRUNC_100__k141_45374_6 or TRUNC_100__k141_56149_4
   MetaNetX MNXR97027

112. L-leucine transport in via sodium symport (rxn05240_c0)
   Na+ [extracellular space] + L-Leucine [extracellular space] <-> L-Leucine [cytosol] + Na+ [cytosol]
   Genes: TRUNC_100__k141_21924_62
   MetaNetX MNXR101056

113. Branched chain amino acid:H+ symporter (Leucine) (rxn05243_c0)
   L-Leucine [extracellular space] + H+ [extracellular space] <-> H+ [cytosol] + L-Leucine [cytosol]
   Genes: TRUNC_100__k141_21924_62

114. L-leucine transport in via proton antiport (vacuolar) (rxn13339_c0)
   L-Leucine [cytosol] + H+ [extracellular space] -> H+ [cytosol] + L-Leucine [extracellular space]
   Genes: TRUNC_100__k141_21924_62
   MetaNetX MNXR101058

115. L-isoleucine transport in via sodium symport (rxn05241_c0)
   Na+ [extracellular space] + L-Isoleucine [extracellular space] <-> L-Isoleucine [cytosol] + Na+ [cytosol]
   Genes: TRUNC_100__k141_21924_62
   MetaNetX MNXR100823

116. Branched chain amino acid:H+ symporter (Isoleucine) (rxn05244_c0)
   L-Isoleucine [extracellular space] + H+ [extracellular space] <-> H+ [cytosol] + L-Isoleucine [cytosol]
   Genes: TRUNC_100__k141_21924_62

117. L-isoleucine transport in via proton antiport (vacuolar) (rxn13321_c0)
   L-Isoleucine [cytosol] + H+ [extracellular space] -> H+ [cytosol] + L-Isoleucine [extracellular space]
   Genes: TRUNC_100__k141_21924_62
   MetaNetX MNXR100825

118. Arginine symporter (rxn05303_c0)
   H+ [extracellular space] + L-Arginine [extracellular space] <-> H+ [cytosol] + L-Arginine [cytosol]
   Genes: TRUNC_100__k141_21507_109

119. L-arginine transport out via proton antiport (cytoplasm to periplasm) (rxn08154_c0)
   L-Arginine [cytosol] + H+ [extracellular space] -> H+ [cytosol] + L-Arginine [extracellular space]
   Genes: TRUNC_100__k141_21507_109

120. calcium efflux  via ABC system (rxn05513_c0), EC 3.6.3.-, 3.6.3.8, 7.2.2.h
   H2O [cytosol] + ATP [cytosol] + Ca2+ [cytosol] -> H+ [cytosol] + ADP [cytosol] + Phosphate [cytosol] + Ca2+ [extracellular space]
   Genes: TRUNC_100__k141_21507_92 or TRUNC_100__k141_3487_15
   MetaNetX MNXR96435

121. calcium transport via ABC system (rxn10447_c0), EC 3.6.3.-
   H2O [cytosol] + ATP [cytosol] + Ca2+ [extracellular space] -> H+ [cytosol] + ADP [cytosol] + Phosphate [cytosol] + Ca2+ [cytosol]
   Genes: TRUNC_100__k141_21507_92 or TRUNC_100__k141_3487_15
   MetaNetX MNXR96434

122. Cadmium-translocating P-type ATPase (rxn05516_c0), EC 3.6.3.3, 3.6.3.46, 3.A.3.-.-
   H2O [cytosol] + ATP [cytosol] + Cd2+ [cytosol] -> H+ [cytosol] + ADP [cytosol] + Phosphate [cytosol] + Cd2+ [extracellular space]
   Genes: TRUNC_100__k141_21507_92 or TRUNC_100__k141_29181_58 or TRUNC_100__k141_42448_40

123. cadmium (Cd+2) transport out via proton antiport (periplasm) (rxn08196_c0)
   H+ [extracellular space] + Cd2+ [cytosol] <-> H+ [cytosol] + Cd2+ [extracellular space]
   Genes: TRUNC_100__k141_15426_6 or TRUNC_100__k141_21507_41 or TRUNC_100__k141_21793_8 or TRUNC_100__k141_31077_23 or TRUNC_100__k141_31077_53 or TRUNC_100__k141_31794_7 or TRUNC_100__k141_45374_6 or TRUNC_100__k141_56149_4

124. cadmium transport in via ABC system (rxn10453_c0)
   H2O [cytosol] + ATP [cytosol] + Cd2+ [extracellular space] -> H+ [cytosol] + ADP [cytosol] + Phosphate [cytosol] + Cd2+ [cytosol]
   Genes: TRUNC_100__k141_21507_92 or TRUNC_100__k141_29181_58 or TRUNC_100__k141_42448_40

125. Copper-transporting ATPase (rxn05528_c0), EC 3.6.3.-, 3.6.3.4, 3.A.3.-.-
   H2O [cytosol] + ATP [cytosol] + Cu2+ [cytosol] -> H+ [cytosol] + ADP [cytosol] + Phosphate [cytosol] + Cu2+ [extracellular space]
   Genes: TRUNC_100__k141_29181_58 or TRUNC_100__k141_42448_40
   MetaNetX MNXR96950

126. copper transport out via proton antiport (rxn08275_c0)
   H+ [extracellular space] + Cu2+ [cytosol] <-> H+ [cytosol] + Cu2+ [extracellular space]
   Genes: TRUNC_100__k141_15426_6 or TRUNC_100__k141_21507_41 or TRUNC_100__k141_21793_8 or TRUNC_100__k141_31077_23 or TRUNC_100__k141_31077_53 or TRUNC_100__k141_31794_7 or TRUNC_100__k141_45374_6 or TRUNC_100__k141_56149_4

127. Copper transport via ABC system (rxn10481_c0)
   H2O [cytosol] + ATP [cytosol] + Cu2+ [extracellular space] -> H+ [cytosol] + ADP [cytosol] + Phosphate [cytosol] + Cu2+ [cytosol]
   Genes: TRUNC_100__k141_29181_58 or TRUNC_100__k141_42448_40

128. formate transport in via proton symport (rxn05559_c0)
   H+ [extracellular space] + Formate [extracellular space] <-> H+ [cytosol] + Formate [cytosol]
   Genes: TRUNC_100__k141_33461_6

129. formate transport out via proton antiport (rxn10860_c0)
   Formate [cytosol] + H+ [extracellular space] -> H+ [cytosol] + Formate [extracellular space]
   Genes: TRUNC_100__k141_33461_6

130. oxalate formate antiporter (rxn27362_c0)
   Formate [cytosol] + H+ [extracellular space] + Oxalate [extracellular space] <-> H+ [cytosol] + Oxalate [cytosol] + Formate [extracellular space]
   Genes: TRUNC_100__k141_33461_6

131. Arginine permease (rxn05628_c0)
   H+ [extracellular space] + Ornithine [extracellular space] <-> H+ [cytosol] + Ornithine [cytosol]
   Genes: TRUNC_100__k141_21507_109

132. ornithine mitochondrial transport via proton antiport (rxn09731_c0)
   Ornithine [cytosol] + H+ [extracellular space] -> H+ [cytosol] + Ornithine [extracellular space]
   Genes: TRUNC_100__k141_21507_109

Genes: TRUNC_100__k141_29181_70, TRUNC_100__k141_32645_12, TRUNC_100__k141_21507_92, TRUNC_100__k141_2431_23, TRUNC_100__k141_29181_58, TRUNC_100__k141_42448_40, TRUNC_100__k141_48689_9, TRUNC_100__k141_21507_128, TRUNC_100__k141_21507_132, TRUNC_100__k141_21507_133, TRUNC_100__k141_21507_134, TRUNC_100__k141_32645_10, TRUNC_100__k141_11329_4, TRUNC_100__k141_17028_8, TRUNC_100__k141_2431_36, TRUNC_100__k141_16170_11, TRUNC_100__k141_33461_10, TRUNC_100__k141_33461_11, TRUNC_100__k141_33461_12, TRUNC_100__k141_21507_109, TRUNC_100__k141_3299_62, TRUNC_100__k141_15759_19, TRUNC_100__k141_21924_62, TRUNC_100__k141_50134_15, TRUNC_100__k141_23338_50, TRUNC_100__k141_3299_69, TRUNC_100__k141_15426_6, TRUNC_100__k141_20443_140, TRUNC_100__k141_21793_8, TRUNC_100__k141_31077_23, TRUNC_100__k141_31794_6, TRUNC_100__k141_31794_7, TRUNC_100__k141_31794_8, TRUNC_100__k141_45374_6, TRUNC_100__k141_56149_4, TRUNC_100__k141_56149_6, TRUNC_100__k141_3487_15, TRUNC_100__k141_33461_6, TRUNC_100__k141_38696_6, TRUNC_100__k141_29874_24, TRUNC_100__k141_29874_26, TRUNC_100__k141_3608_18, TRUNC_100__k141_3608_19, TRUNC_100__k141_3299_48, TRUNC_100__k141_3299_49, TRUNC_100__k141_3299_50, TRUNC_100__k141_3299_51, TRUNC_100__k141_3299_52, TRUNC_100__k141_3299_53, TRUNC_100__k141_33473_16, TRUNC_100__k141_33473_18, TRUNC_100__k141_52732_2, TRUNC_100__k141_56741_11, TRUNC_100__k141_21507_41, TRUNC_100__k141_31077_53, TRUNC_100__k141_48685_8, TRUNC_100__k141_30242_2, TRUNC_100__k141_16170_35, TRUNC_100__k141_16170_37